One subsystem of AGORA2 Streptococcus sanguinis SK355, a genome-scale metabolic model of Streptococcus sanguinis SK355, version 2.01: 11 reactions and 13 genes.

reaction | equation | compartment | EC | gene rule | PMID
Lysine biosynthesis AAA pathway 2/AcetylCoA to Lysine | N2-Acetyl-L-aminoadipyl-delta-phosphate + NADPH -> N2-Acetyl-L-aminoadipate semialdehyde + NADP+ + phosphate | cytosol | - | WP_002930496.1 or HMPREF9389_RS02840 | -
N2-(D-1-carboxylethyl)-L-lysine:NADP+ oxidoreductase (L-lysine-forming) | H2O + Lysopine + NADP+ <-> H+ + L-lysine + NADPH + Pyruvate | cytosol | - | WP_002930312.1 or HMPREF9389_RS03375 | -
lysine decarboxylase | H+ + L-lysine -> 1,5-Diaminopentane + CO2 | cytosol | 4.1.1.18 | WP_032906275.1 or WP_002928687.1 | -
4-hydroxy-tetrahydrodipicolinate synthase | L-Aspartate 4-semialdehyde + Pyruvate <-> 4-hydroxy-tetrahydrodipicolinate + H2O + H+ | cytosol | - | 888816.3.1694.peg or 888816.3.784.peg | -
4-hydroxy-tetrahydrodipicolinate reductase | 4-hydroxy-tetrahydrodipicolinate + H+ + NADH <-> H2O + NAD+ + 2,3,4,5-Tetrahydrodipicolinate | cytosol | - | 888816.3.1599.peg | -
L,L-diaminopimelate aminotransferase (irreversible) | L-glutamate + H2O + H+ + 2,3,4,5-Tetrahydrodipicolinate -> LL-2,6-Diaminoheptanedioate + 2-Oxoglutarate | cytosol | - | 888816.3.341.peg | -
Acetyl-L,L-diaminopimelate aminotransferase | 2-Oxoglutarate + N6-Acetyl-LL-2,6-diaminoheptanedioate <-> N Acetyl L 2 amino 6 oxopimelate + L-glutamate | cytosol | 2.6.1.- | 888816.3.340.peg | -
2,3,4,5-Tetrahydrodipicolinate conversion to L-2-Amino-6-oxopimelate (spontaneous) | H2O + H+ + 2,3,4,5-Tetrahydrodipicolinate -> L-2-Amino-6-oxopimelate | cytosol | - | - | -
2,3,4,5-Tetrahydrodipicolinate:NAD+ oxidoreductase | NAD+ + 2,3,4,5-Tetrahydrodipicolinate <-> 2,3-Dihydrodipicolinate + H+ + NADH | cytosol | - | WP_032906143.1 | -
dihydrodipicolinate reductase (NADPH) | 2,3-Dihydrodipicolinate + H+ + NADPH -> NADP+ + 2,3,4,5-Tetrahydrodipicolinate | cytosol | 1.3.1.26 | WP_032906143.1 | -
N-acetyl-L,L-diaminopimelate deacetylase irreversible | H2O + N6-Acetyl-LL-2,6-diaminoheptanedioate -> LL-2,6-Diaminoheptanedioate + Acetate | cytosol | - | HMPREF9389_RS09480 | -

Subsystem: Lysine metabolism